Cardiolipin Biosynthesis CL(15:0/19:0/i-20:0/i-21:0) (SMP0662628)

Organism: Rattus norvegicus
Category: Metabolite Pathway / Metabolic
Propagated by homology from SMP0222113

Description:
Cardiolipin (CL) is an important component of the inner mitochondrial membrane where it constitutes about 20% of the total lipid composition. It is essential for the optimal function of numerous enzymes that are involved in mitochondrial energy metabolism (Wikipedia). Cardiolipin biosynthesis occurs mainly in the mitochondria, but there also exists an alternative synthesis route for CDP-diacylglycerol that takes place in the endoplasmic reticulum. This second route may supplement this pathway. All membrane-localized enzymes are coloured dark green in the image. First, dihydroxyacetone phosphate (or glycerone phosphate) from glycolysis is used by the cytosolic enzyme glycerol-3-phosphate dehydrogenase [NAD(+)] to synthesize sn-glycerol 3-phosphate. Second, the mitochondrial outer membrane enzyme glycerol-3-phosphate acyltransferase esterifies an acyl-group to the sn-1 position of sn-glycerol 3-phosphate to form 1-acyl-sn-glycerol 3-phosphate (lysophosphatidic acid or LPA). Third, the enzyme 1-acyl-sn-glycerol-3-phosphate acyltransferase converts LPA into phosphatidic acid (PA or 1,2-diacyl-sn-glycerol 3-phosphate) by esterifying an acyl-group to the sn-2 position of the glycerol backbone. PA is then transferred to the inner mitochondrial membrane to continue cardiolipin synthesis. Fourth, magnesium-dependent phosphatidate cytidylyltransferase catalyzes the conversion of PA into CDP-diacylglycerol. Fifth, CDP-diacylglycerol--glycerol-3-phosphate 3-phosphatidyltransferase synthesizes phosphatidylglycerophosphate (PGP). Sixth, phosphatidylglycerophosphatase and protein-tyrosine phosphatase dephosphorylates PGP to form phosphatidylglycerol (PG). Last, cardiolipin synthase catalyzes the synthesis of cardiolipin by transferring a phosphatidyl group from a second CDP-diacylglycerol to PG. It requires a divalent metal cation cofactor.

References:
PMID 15057822, PMID 22673903, PMID 15489334, PMID 15632090